Cardiolipin Biosynthesis CL(18:1(11Z)/18:0/20:4(5Z,8Z,11Z,14Z)/18:1(11Z)) (SMP0070418, PW071434)

Organism: Mus musculus
Category: Metabolic
Propagated by homology from PW029399

Description
Cardiolipin (CL) is an important component of the inner mitochondrial membrane where it constitutes about 20% of the total lipid composition. It is essential for the optimal function of numerous enzymes that are involved in mitochondrial energy metabolism (Wikipedia). Cardiolipin biosynthesis occurs mainly in the mitochondria, but there also exists an alternative synthesis route for CDP-diacylglycerol that takes place in the endoplasmic reticulum. This second route may supplement this pathway. All membrane-localized enzymes are coloured dark green in the image. First, dihydroxyacetone phosphate (or glycerone phosphate) from glycolysis is used by the cytosolic enzyme glycerol-3-phosphate dehydrogenase [NAD(+)] to synthesize sn-glycerol 3-phosphate. Second, the mitochondrial outer membrane enzyme glycerol-3-phosphate acyltransferase esterifies an acyl-group to the sn-1 position of sn-glycerol 3-phosphate to form 1-acyl-sn-glycerol 3-phosphate (lysophosphatidic acid or LPA). Third, the enzyme 1-acyl-sn-glycerol-3-phosphate acyltransferase converts LPA into phosphatidic acid (PA or 1,2-diacyl-sn-glycerol 3-phosphate) by esterifying an acyl-group to the sn-2 position of the glycerol backbone. PA is then transferred to the inner mitochondrial membrane to continue cardiolipin synthesis. Fourth, magnesium-dependent phosphatidate cytidylyltransferase catalyzes the conversion of PA into CDP-diacylglycerol. Fifth, CDP-diacylglycerol--glycerol-3-phosphate 3-phosphatidyltransferase synthesizes phosphatidylglycerophosphate (PGP). Sixth, phosphatidylglycerophosphatase and protein-tyrosine phosphatase dephosphorylates PGP to form phosphatidylglycerol (PG). Last, cardiolipin synthase catalyzes the synthesis of cardiolipin by transferring a phosphatidyl group from a second CDP-diacylglycerol to PG. It requires a divalent metal cation cofactor.

Proteins
Glycerol-3-phosphate acyltransferase 1, mitochondrial (Gpam, Q61586); Phosphatidylglycerophosphatase and protein-tyrosine phosphatase 1 (Ptpmt1, Q66GT5); CDP-diacylglycerol--glycerol-3-phosphate 3-phosphatidyltransferase, mitochondrial (Pgs1, Q8BHF7); Phosphatidate cytidylyltransferase 2 (Cds2, Q99L43); 1-acyl-sn-glycerol-3-phosphate acyltransferase epsilon (Agpat5, Q9D1E8); Cardiolipin synthase (CMP-forming) (Crls1, Q80ZM8); Glycerol-3-phosphate dehydrogenase [NAD(+)], cytoplasmic (Gpd1, P13707)

Metabolites
CDP-DG(18:1(11Z)/18:0); CDP-DG(20:4(5Z,8Z,11Z,14Z)/18:1(11Z)); CL(18:1(11Z)/18:0/20:4(5Z,8Z,11Z,14Z)/18:1(11Z)); Coenzyme A; Cytidine monophosphate; Cytidine triphosphate; Dihydroxyacetone phosphate; Glycerol 3-phosphate; Hydrogen Ion; LPA(18:1(11Z)/0:0); NAD; NADH; PA(18:1(11Z)/18:0); PG(18:1(11Z)/18:0); PGP(18:1(11Z)/18:0); Phosphate; Pyrophosphate; Stearoyl-CoA; Water; cis-Vaccenoyl-CoA

Reactions
1. NADH + Dihydroxyacetone phosphate + Hydrogen Ion => NAD + Glycerol 3-phosphate; catalyst: Glycerol-3-phosphate dehydrogenase [NAD(+)], cytoplasmic (Gpd1)
2. Glycerol 3-phosphate + cis-Vaccenoyl-CoA => Coenzyme A + LPA(18:1(11Z)/0:0); catalyst: Glycerol-3-phosphate acyltransferase 1, mitochondrial (Gpam)
3. Stearoyl-CoA + LPA(18:1(11Z)/0:0) => Coenzyme A + PA(18:1(11Z)/18:0); catalyst: 1-acyl-sn-glycerol-3-phosphate acyltransferase epsilon (Agpat5)
4. Transport: PA(18:1(11Z)/18:0) [Mitochondrial Outer Membrane] => PA(18:1(11Z)/18:0) [Mitochondrial Inner Membrane]
5. Cytidine triphosphate + PA(18:1(11Z)/18:0) => CDP-DG(18:1(11Z)/18:0) + Pyrophosphate; catalyst: Phosphatidate cytidylyltransferase 2 (Cds2); EC 2.7.7.41
6. CDP-DG(18:1(11Z)/18:0) + Glycerol 3-phosphate => Cytidine monophosphate + PGP(18:1(11Z)/18:0); catalyst: CDP-diacylglycerol--glycerol-3-phosphate 3-phosphatidyltransferase, mitochondrial (Pgs1); EC 2.7.8.5
7. Water + PGP(18:1(11Z)/18:0) => Phosphate + PG(18:1(11Z)/18:0); catalyst: Phosphatidylglycerophosphatase and protein-tyrosine phosphatase 1 (Ptpmt1)
8. CDP-DG(20:4(5Z,8Z,11Z,14Z)/18:1(11Z)) + PG(18:1(11Z)/18:0) => Cytidine monophosphate + CL(18:1(11Z)/18:0/20:4(5Z,8Z,11Z,14Z)/18:1(11Z)); catalyst: Cardiolipin synthase (CMP-forming) (Crls1)

Linked pathways
Glycolysis via Dihydroxyacetone phosphate

References
PMID 22409430